Synthesis and degradation of ketone bodies in Geobacillus sp. (strain Y412MC61)
Subsystem of Path2Models BMID000000141222, a genome-scale metabolic model of Geobacillus sp. (strain Y412MC61). It holds 3 reactions and 9 genes.
The model assigns no subsystems; reactions are grouped by the KEGG pathway of their KEGG reaction, so a group may be only a fragment of its pathway. Arrows are two-way because the pipeline did not curate directions.

1. Acetyl-CoA:acetyl-CoA C-acetyltransferase (MNXR341_i), EC 2.3.1.16, 2.3.1.9
   CoA + acetoacetyl-CoA(4-) <=> 2 acetyl-CoA(4-)  (intracellular)
   Genes: GYMC61_2110 or GYMC61_2284 or GYMC61_2498 or GYMC61_3453

2. (S)-3-hydroxy-3-methylglutaryl-CoA acetoacetate-lyase (acetyl-CoA-forming) (MNXR2984_i), EC 4.1.3.4
   acetoacetate + acetyl-CoA(4-) <=> (3S)-3-hydroxy-3-methylglutaryl-CoA(5-)  (intracellular)
   Genes: GYMC61_2443 or GYMC61_3564 or MetaCyc_GI3L_2537_MONOMER

3. (R)-3-Hydroxybutanoate:NAD+ oxidoreductase (MNXR943_i), EC 1.1.1.30
   (R)-3-hydroxybutanoate + NAD(+) <=> H(+) + NADH(2-) + acetoacetate  (intracellular)
   Genes: GYMC61_2816 or MetaCyc_GI3L_2922_MONOMER

Genes: GYMC61_2110, GYMC61_2284, GYMC61_2498, GYMC61_3453, GYMC61_2443, GYMC61_3564, MetaCyc_GI3L_2537_MONOMER, GYMC61_2816, MetaCyc_GI3L_2922_MONOMER